# Cardiolipin Biosynthesis CL(10:0/10:0/10:0/i-18:0) (SMP0175302, PW176994)

Organism: Homo sapiens
Category: Metabolite Pathway / Metabolic

## Reactions among these elements
1. Dihydroxyacetone phosphate + NADH => Glycerol 3-phosphate + NAD; enzyme: Glycerol-3-phosphate dehydrogenase [NAD(+)], cytoplasmic (GPD1)
2. Decanoyl-CoA + Glycerol 3-phosphate => Coenzyme A + LysoPA(10:0/0:0); enzyme: Glycerol-3-phosphate acyltransferase (GPAM), glycerol-3-phosphate acyltransferase
3. LysoPA(10:0/0:0) + Decanoyl-CoA => Coenzyme A + PA(10:0/10:0); enzyme: 1-Acyl-sn-glycerol-3-phosphate acyltransferase epsilon

## Proteins
Glycerol-3-phosphate dehydrogenase [NAD(+)], cytoplasmic (GPD1, P21695); 1-Acyl-sn-glycerol-3-phosphate acyltransferase epsilon (AGPAT5, Q9NUQ2); Phosphatidate cytidylyltransferase 2 (CDS2, O95674); CDP-diacylglycerol--glycerol-3-phosphate 3-phosphatidyltransferase, mitochondrial (PGS1, Q32NB8); Phosphatidylglycerophosphatase and protein-tyrosine phosphatase 1 (PTPMT1, Q8WUK0); Cardiolipin synthase (CRLS1, Q9UJA2); Glycerol-3-phosphate acyltransferase

## Genes in the diagram
GPAM

## Metabolites
CDP-DG(10:0/10:0); Coenzyme A; Cytidine monophosphate; Cytidine triphosphate; Decanoyl-CoA; Dihydroxyacetone phosphate; Glycerol 3-phosphate; Hydrogen Ion; LysoPA(10:0/0:0); NAD; NADH; PA(10:0/10:0); PG(16:0/16:0); PGP(10:0/10:0); Phosphate; Pyrophosphate; Water

## Description
Cardiolipin (CL) is an important component of the inner mitochondrial membrane where it constitutes about 20% of the total lipid composition. It is essential for the optimal function of numerous enzymes that are involved in mitochondrial energy metabolism (Wikipedia). Cardiolipin biosynthesis occurs mainly in the mitochondria, but there also exists an alternative synthesis route for CDP-diacylglycerol that takes place in the endoplasmic reticulum. This second route may supplement this pathway. All membrane-localized enzymes are coloured dark green in the image. First, dihydroxyacetone phosphate (or glycerone phosphate) from glycolysis is used by the cytosolic enzyme glycerol-3-phosphate dehydrogenase [NAD(+)] to synthesize sn-glycerol 3-phosphate. Second, the mitochondrial outer membrane enzyme glycerol-3-phosphate acyltransferase esterifies an acyl-group to the sn-1 position of sn-glycerol 3-phosphate to form 1-acyl-sn-glycerol 3-phosphate (lysophosphatidic acid or LPA). Third, the enzyme 1-acyl-sn-glycerol-3-phosphate acyltransferase converts LPA into phosphatidic acid (PA or 1,2-diacyl-sn-glycerol 3-phosphate) by esterifying an acyl-group to the sn-2 position of the glycerol backbone. PA is then transferred to the inner mitochondrial membrane to continue cardiolipin synthesis. Fourth, magnesium-dependent phosphatidate cytidylyltransferase catalyzes the conversion of PA into CDP-diacylglycerol. Fifth, CDP-diacylglycerol--glycerol-3-phosphate 3-phosphatidyltransferase synthesizes phosphatidylglycerophosphate (PGP). Sixth, phosphatidylglycerophosphatase and protein-tyrosine phosphatase dephosphorylates PGP to form phosphatidylglycerol (PG). Last, cardiolipin synthase catalyzes the synthesis of cardiolipin by transferring a phosphatidyl group from a second CDP-diacylglycerol to PG. It requires a divalent metal cation cofactor.

## References
PMID 16678169, PMID 21173190, PMID 22409430, PMID 16460752, PMID 24549054, PMID 7772607, PMID 14702039, PMID 17974005